One subsystem of Genome-scale metabolic model for hepatocytes, iHepatocytes2322 (SysBioChalmers/EnzymeConstrained_humanModels), a genome-scale metabolic model of Homo sapiens: 21 reactions and 26 genes.

- ATP_C10H16N5O13P3 + selenate_H2SeO4 => adenylylselenate_C10H14N5O10PSe + PPi_H4O7P2 in the cytosol. HMR_7128 (EC 2.7.7.4), encoded by (PAPSS1) or (PAPSS2).
- adenylylselenate_C10H14N5O10PSe + ATP_C10H16N5O13P3 => 3-phosphoadenylylselenate_C10H15N5O13P2Se + ADP_C10H15N5O10P2 in the cytosol. HMR_7129 (EC 2.7.1.25), encoded by (PAPSS1) or (PAPSS2).
- 3-phosphoadenylylselenate_C10H15N5O13P2Se + NADPH_C21H30N7O17P3 => H+_H + NADP+_C21H29N7O17P3 + PAP_C10H15N5O10P2 + selenite_SeO3 in the cytosol. HMR_7130, no gene assigned.
- 5 H+_H + 3 NADPH_C21H30N7O17P3 + selenite_SeO3 <=> 3 H2O_H2O + 3 NADP+_C21H29N7O17P3 + selenide_H2Se in the cytosol. HMR_7131 (EC 1.8.1.9), encoded by (TXNRD2) or (TXNRD3) or (TXNRD1).
- ATP_C10H16N5O13P3 + H2O_H2O + selenide_H2Se => AMP_C10H14N5O7P + Pi_H3PO4 + selenophosphate_H3PO3Se in the cytosol. HMR_7132 (EC 2.7.9.3), encoded by (SEPHS1) or (SEPHS2).
- ATP_C10H16N5O13P3 + H+_H + H2O_H2O + selenomethionine_C5H11NO2Se <=> Pi_H3PO4 + PPi_H4O7P2 + se-adenosylselenomethionine_C15H23N6O5Se in the cytosol. HMR_7139 (EC 2.5.1.6), encoded by (MAT2B) or (MAT1A) or (MAT2A).
- se-adenosylselenomethionine_C15H23N6O5Se [cytosol] <=> se-adenosylselenomethionine_C15H23N6O5Se [nucleus]. HMR_8638, no gene assigned.
- DNA_C10H17O8PR2(C5H8O5PR)n + se-adenosylselenomethionine_C15H23N6O5Se => DNA-5-methylcytosine_C10H16N3O7P(C5H8O5PR)n(C5H8O5PR)n + H+_H + se-adenosyl-L-selenohomocysteine_C14H20N6O5Se in the nucleus. HMR_8640 (EC 2.1.1.37), encoded by (TRDMT1) or (DNMT3A).
- se-adenosyl-L-selenohomocysteine_C14H20N6O5Se [cytosol] <=> se-adenosyl-L-selenohomocysteine_C14H20N6O5Se [nucleus]. HMR_8642, no gene assigned.
- H2O_H2O + selenocystathionine_C7H14N2O4Se <=> 2-oxobutyrate_C4H6O3 + NH3_NH3 + selenocysteine_C3H7NO2Se in the cytosol. HMR_7134 (EC 4.4.1.1), encoded by CTH.
- H2O_H2O + selenomethionine_C5H11NO2Se <=> 2-oxobutyrate_C4H6O3 + methaneselenol_CH4Se + NH3_NH3 in the cytosol. HMR_7137 (EC 4.4.1.1), encoded by CTH.
- alanine_C3H7NO2 + pyridoxal-phosphate_C8H10NO6P + selenide_H2Se <=> pyridoxine-phosphate_C8H12NO6P + selenocysteine_C3H7NO2Se in the cytosol. HMR_7133 (EC 4.4.1.16), encoded by SCLY.
- SAH_C14H20N6O5S + se-methyl-L-selenocysteine_C4H9NO2Se <=> SAM_C15H22N6O5S + selenocysteine_C3H7NO2Se in the cytosol. HMR_7140 (EC 2.1.1.9), no gene assigned.
- H2O_H2O + selenocystathionine_C7H14N2O4Se => selenohomocysteine_C4H9NO2Se + serine_C3H7NO3 in the cytosol. HMR_7135 (EC 4.2.1.22), encoded by CBS.
- H2O_H2O + se-adenosyl-L-selenohomocysteine_C14H20N6O5Se <=> adenosine_C10H13N5O4 + selenohomocysteine_C4H9NO2Se in the cytosol. HMR_7136 (EC 3.3.1.1), encoded by (AHCY) or (AHCYL2) or (AHCYL1).
- H2O_H2O + se-methyl-L-selenocysteine_C4H9NO2Se => methaneselenol_CH4Se + NH3_NH3 + pyruvate_C3H4O3 in the cytosol. HMR_7141 (EC 4.4.1.16), encoded by SCLY.
- H+_H + NADPH_C21H30N7O17P3 + O2_O2 + selenomethionine_C5H11NO2Se => H2O_H2O + NADP+_C21H29N7O17P3 + selenomethionine-se-oxide_C5H11NO3Se in the cytosol. HMR_7138 (EC 1.14.13.8), encoded by (FMO3) or (FMO1) or (FMO4) or (FMO2) or (FMO5).
- ATP_C10H16N5O13P3 + selenomethionine_C5H11NO2Se + tRNA(met) => AMP_C10H14N5O7P + PPi_H4O7P2 + selenomethionyl-tRNA(met)_C20H30N6O11PSeR(C5H8O6PR)n in the cytosol. HMR_7620 (EC 6.1.1.10), encoded by (MARS1) or (MARS2).
- D-alanine_C3H7NO2 + H2O_H2O + O2_O2 => H2O2_H2O2 + NH3_NH3 + pyruvate_C3H4O3 in the compartment C_p. HMR_7647 (EC 1.4.3.3), encoded by DAO.
- D-arginine_C6H14N4O2 + H2O_H2O + O2_O2 => 5-guanidino-2-oxopentanoate_C6H11N3O3 + H2O2_H2O2 + NH3_NH3 in the compartment C_p. HMR_8689 (EC 1.4.3.3), encoded by DAO.
- D-ornithine_C5H12N2O2 + H2O_H2O + O2_O2 => 5-amino-2-oxopentanoic acid_C5H9NO3 + H2O2_H2O2 + NH3_NH3 in the compartment C_p. HMR_8690 (EC 1.4.3.3), encoded by DAO.

Subsystem: Other amino acid